One subsystem of Lactobacillus plantarum strain RI-162 (Tjmoutinho/Lactobacillus), a genome-scale metabolic model of Lactiplantibacillus plantarum: 3 reactions and 2 genes.
The model file names no subsystems; reactions are grouped by the subsystem or pathway that their identifiers have in BiGG, VMH, KEGG or MetaCyc, so a group may be only a fragment of its pathway.

1. L-3-Aminobutyryl-CoA ammonia-lyase, EC 4.3.1.14
   L-3-Aminobutyryl-CoA ⇌ NH3 + H+ + Crotonyl-CoA  (cytosol)
   Genes: 1590_._356_._peg_._990

2. 6-Amino-2-oxohexanoate cyclation
   2-Oxo-6-aminocaproate → H2O + H+ + delta1-Piperideine-2-carboxylate  (cytosol)

3. N2-(D-1-carboxylethyl)-L-lysine:NADP+ oxidoreductase (L-lysine-forming), EC 1.5.1.16
   H2O + NADP + Lysopine ⇌ NADPH + Pyruvate + L-Lysine + H+  (cytosol)
   Genes: 1590_._356_._peg_._1481

Genes: 1590_._356_._peg_._990, 1590_._356_._peg_._1481

Subsystem: Lysine degradation